test (samseaver/omic_amn_mm): C4 photosynthetic carbon assimilation cycle, NADP-ME type
Organism: Arabidopsis thaliana
4 reactions.
The model file names no subsystems; reactions are grouped by the subsystem or pathway that their identifiers have in BiGG, VMH, KEGG or MetaCyc, so a group may be only a fragment of its pathway.

- Pyruvate [stroma] -> Pyruvate [cytosol]. EX_pyr_e, no gene assigned.
- Pyruvate [cytosol] -> Pyruvate [stroma]. EX_pyr_e, no gene assigned.
- L-Malate [stroma] -> L-Malate [cytosol]. EX_mal_L_e, no gene assigned.
- L-Malate [cytosol] -> L-Malate [stroma]. EX_mal_L_e, no gene assigned.